One subsystem of bin52.mdl (vicru93/Community-scale-metabolic-modelling-in-AD), a genome-scale metabolic model of an organism or community that the file does not name: 4 reactions.
The model file names no subsystems; reactions are grouped by the subsystem or pathway that their identifiers have in BiGG, VMH, KEGG or MetaCyc, so a group may be only a fragment of its pathway.

1. pyruvate reversible transport via proton symport
   Pyruvate [extracellular space] + H+ [extracellular space] ⇌ Pyruvate [cytosol] + H+ [cytosol]

2. CoA transporter
   CoA [extracellular space] → CoA [cytosol]

3. THRt2
   H+ [extracellular space] + L-Threonine [extracellular space] → H+ [cytosol] + L-Threonine [cytosol]

4. SERt2, EC 2.A.42.-.-
   L-Serine [extracellular space] + H+ [extracellular space] → L-Serine [cytosol] + H+ [cytosol]

Subsystem: Transport, Mitochondrial